1292.160 (emmamglass/PATHGENN): Porphyrin and chlorophyll metabolism
Organism: Staphylococcus warneri
22 reactions and 29 genes.
The model file names no subsystems; reactions are grouped by the subsystem or pathway that their identifiers have in BiGG, VMH, KEGG or MetaCyc, so a group may be only a fragment of its pathway.
Identifiers like pth:PTH_0951 are KEGG genes, often of other species, which seem to stand in for this genome's matching genes.

1. S-Adenosyl-L-Methionine:Cobalt-Precorrin-5B (C1)-Methyltransferase (rxn07587_c), EC 2.1.1.195
   Cobalt-precorrin 5B + S-Adenosyl-L-methionine <-> Cobalt-precorrin 6 + S-Adenosyl-homocysteine + H+  (cytosol)
   Genes: pth:PTH_0951 or fpra:CG447_11805 or fpr:FP2_02770

2. Uroporphyrinogen Methyltransferase (rxn35413_c), EC 2.1.1.107
   UroporphyrinogenIII + 2 S-Adenosyl-L-methionine <-> 2 S-Adenosyl-homocysteine + H+ + Precorrin 2  (cytosol)
   Genes: sdo:SD1155_01775 or rup:DTQ70_18350 or swa:A284_01315

3. Precorrin 5 <=> Precorrin 6X (rxn03534_c), EC 2.1.1.152
   Precorrin 5 + H2O + S-Adenosyl-L-methionine <-> Precorrin 6A + S-Adenosyl-homocysteine + Acetate + 2 H+  (cytosol)
   Genes: mbry:B1812_16085

4. S-Adenosyl-L-methionine:uroporphyrin-III C-methyltransferase (rxn02774_c), EC 1.3.1.76
   Precorrin 2 + NAD <-> NADH + 2 H+ + Sirohydrochlorin  (cytosol)
   Genes: swa:A284_01320

5. Sirohydrochlorin Ferrochelatase (rxn28987_c), EC 4.99.1.4
   Sirohydrochlorin + Fe2+ <-> Siroheme + 2 H+  (cytosol)
   Genes: swa:A284_01320

6. Anaerobic Cobalt Chelatase (rxn37661_c), EC 4.99.1.3
   Co2+ + Sirohydrochlorin <-> Cobalt-precorrin 2 + 2 H+  (cytosol)
   Genes: kal:KALB_1452 or sdo:SD1155_01790

7. (S)-4-Amino-5-oxopentanoate 4,5-aminomutase (rxn38136_c), EC 5.4.3.8
   L-Glutamate1-semialdehyde <-> 5-Aminolevulinate  (cytosol)
   Genes: swa:A284_04670 or swa:A284_05445

8. 5-Aminolevulinate hydro-lyase(adding 5-aminolevulinate and (rxn28081_c), EC 4.2.1.24
   2 5-Aminolevulinate -> Porphobilinogen + 2 H2O + H+  (cytosol)
   Genes: swa:A284_05440

9. (4-[2-carboxyethyl]-3-[carboxymethyl]pyrrol-2-yl)methyltransferase (hydrolysing) (rxn30743_c), EC 2.5.1.61, 4.3.1.8
   H2O + 4 Porphobilinogen -> Hydroxymethylbilane + 4 NH3  (cytosol)
   Genes: swa:A284_05430

10. Hydroxymethylbilane hydro-lyase(cyclizing) (rxn31104_c), EC 4.2.1.75
   Hydroxymethylbilane <-> H2O + UroporphyrinogenIII  (cytosol)
   Genes: swa:A284_05435

11. Uroporphyrinogen Iii Decarboxylase (rxn27432_c), EC 4.1.1.37
   4 H+ + UroporphyrinogenIII -> 4 CO2 + CoproporphyrinogenIII  (cytosol)
   Genes: swa:A284_04825

12. Coproporphyrinogen-Iii:S-Adenosyl-L-Methionine Oxidoreductase(Decarboxylating) (rxn32318_c), EC 1.3.98.3, 1.3.99.22
   CoproporphyrinogenIII + 2 S-Adenosyl-L-methionine <-> ProtoporphyrinogenIX + 2 CO2 + 2 L-Methionine + 2 5'-Deoxyadenosine  (cytosol)
   Genes: cbv:U729_50 or bsr:I33_2634

13. Protoporphyrinogen Oxidase (Ppox) (rxn31241_c), EC 1.3.3.4
   3 O2 + 2 ProtoporphyrinogenIX <-> 6 H2O + 2 Protoporphyrin  (cytosol)
   Genes: sdo:SD1155_11025

14. FCLT (rxn30378_c), EC 4.99.1.1
   Protoporphyrin + Fe2+ <-> Heme + 2 H+  (cytosol)
   Genes: aji:C0Z10_02090 or swa:A284_04830

15. Heme O Biosynthesis (rxn38143_c), EC 2.5.1.-
   Heme + Farnesyldiphosphate + H2O <-> PPi + H+ + hemeO  (cytosol)
   Genes: sdo:SD1155_07860

16. adenosylcobyric acid synthase (glutamine-hydrolysing) (rxn03540_c), EC 6.3.5.10
   Adenosyl cobyrinate diamide + 4 H2O + 4 ATP + 4 L-Glutamine <-> Adenosylcobyric acid + 4 ADP + 4 Phosphate + 4 L-Glutamate + 4 H+  (cytosol)
   Genes: cst:CLOST_0955

17. Hydrogenobyrinic-Acid-A,C-Diamide:Cobalt Cobalt-Ligase (Adp-Forming) (rxn10476_c), EC 6.6.1.2
   Hydrogenobyrinate diamide + H2O + ATP + Co2+ <-> Cob(II)yrinate diamide + ADP + Phosphate + 5 H+  (cytosol)
   Genes: mmx:MmarC6_0756 or meta:Y590_25770

18. Ferroxidase, Iron Ii:Oxygen Oxidoreductase (rxn31826_c), EC 1.16.3.1
   O2 + 4 H+ + 4 Fe2+ <-> 4 fe3 + 2 H2O  (cytosol)
   Genes: pbor:BSF38_03864

19. alpha-ribazole 5-phosphate phosphatase (rxn03150_c), EC 3.1.3.73
   alpha-Ribazole 5'-phosphate + H2O -> alpha-Ribazole + Phosphate  (cytosol)
   Genes: mye:AB431_19055 or thep:DYI95_010310

20. precorrin-8X methylmutase (rxn04052_c), EC 5.4.1.2, 5.4.99.60
   Cobalt-precorrin 8 <-> Cobyrinate + H+  (cytosol)
   Genes: chon:NIES4102_42590

21. Precorrin 8X 11,12-methylmutase (rxn03512_c), EC 5.4.1.2, 5.4.99.61
   Precorrin 8 + 3 H+ <-> Hydrogenobyrinate  (cytosol)
   Genes: chon:NIES4102_42590

22. RXN-10642 (rxn35415_c), EC 4.1.1.37
   UroporphyrinogenI + 4 H+ -> CoproporphyrinogenI + 4 CO2  (cytosol)
   Genes: swa:A284_04825